A KEGG organism pathway
Organism: Variovorax paradoxus EPS (Prokaryotes > Bacteria > Betaproteobacteria > Variovorax)
Derived from the reference map by orthology, which does not show that the pathway is active here.

Reaction sequence 1:
1. Salicylate => 2,5-Dihydroxybenzoate. Salicylate + NADH + Oxygen + H+ <=> 2,5-Dihydroxybenzoate + NAD+ + H2O (R07709, EC 1.14.13.172). Catalysed by naphthalene 1,2-dioxygenase ferredoxin component: Varpa_2937; naphthalene 1,2-dioxygenase ferredoxin reductase component: Varpa_2932; salicylate 5-hydroxylase large subunit: Varpa_2933; salicylate 5-hydroxylase small subunit: Varpa_2934. Alternatively: Salicylate + NADPH + Oxygen + H+ <=> 2,5-Dihydroxybenzoate + NADP+ + H2O (R07710, EC 1.14.13.172). Catalysed by naphthalene 1,2-dioxygenase ferredoxin component: Varpa_2937; naphthalene 1,2-dioxygenase ferredoxin reductase component: Varpa_2932; salicylate 5-hydroxylase large subunit: Varpa_2933; salicylate 5-hydroxylase small subunit: Varpa_2934.

Further reactions:
* Naphthalene => cis-1,2-Dihydronaphthalene-1,2-diol. Naphthalene + Oxygen + NADH + H+ <=> cis-1,2-Dihydronaphthalene-1,2-diol + NAD+ (R02968, EC 1.14.12.12). Catalysed by naphthalene 1,2-dioxygenase ferredoxin component: Varpa_2937; naphthalene 1,2-dioxygenase ferredoxin reductase component: Varpa_2932.
* 1-Methylnaphthalene => cis-1,2-Dihydroxy-1,2-dihydro-8-methylnaphthalene. 1-Methylnaphthalene + Oxygen + NADH + H+ <=> cis-1,2-Dihydroxy-1,2-dihydro-8-methylnaphthalene + NAD+ (R06909, EC 1.14.12.12). Catalysed by naphthalene 1,2-dioxygenase ferredoxin component: Varpa_2937; naphthalene 1,2-dioxygenase ferredoxin reductase component: Varpa_2932.
* 1-Hydroxymethylnaphthalene => 1-Naphthaldehyde. 1-Hydroxymethylnaphthalene + NAD+ <=> 1-Naphthaldehyde + NADH + H+ (R06917, EC 1.1.1.1). Catalysed by S-(hydroxymethyl)glutathione dehydrogenase / alcohol dehydrogenase: Varpa_1874.
* (2-Naphthyl)methanol => 2-Naphthaldehyde. (2-Naphthyl)methanol + NAD+ <=> 2-Naphthaldehyde + NADH + H+ (R06927, EC 1.1.1.1). Catalysed by S-(hydroxymethyl)glutathione dehydrogenase / alcohol dehydrogenase: Varpa_1874.
* (2-Naphthyl)methanol => cis-1,2-Dihydroxy-1,2-dihydro-7-hydroxymethylnaphthalene. (2-Naphthyl)methanol + Oxygen + NADH + H+ <=> cis-1,2-Dihydroxy-1,2-dihydro-7-hydroxymethylnaphthalene + NAD+ (R06930, EC 1.14.12.12). Catalysed by naphthalene 1,2-dioxygenase ferredoxin component: Varpa_2937; naphthalene 1,2-dioxygenase ferredoxin reductase component: Varpa_2932.
* 2-Methylnaphthalene => cis-1,2-Dihydroxy-1,2-dihydro-7-methylnaphthalene. 2-Methylnaphthalene + Oxygen + NADH + H+ <=> cis-1,2-Dihydroxy-1,2-dihydro-7-methylnaphthalene + NAD+ (R06937, EC 1.14.12.12). Catalysed by naphthalene 1,2-dioxygenase ferredoxin component: Varpa_2937; naphthalene 1,2-dioxygenase ferredoxin reductase component: Varpa_2932.

The pathway described above: Naphthalene degradation - Variovorax paradoxus EPS
KEGG pathway vpe00626
Class: Metabolism > Xenobiotics biodegradation and metabolism

Modules complete in this genome:
* Salicylate degradation, salicylate => gentisate (M00638)
